One subsystem of SA_300T_an (abzuniga22/gem3), a genome-scale metabolic model of an organism or community that the file does not name: 13 reactions and 2 genes.
The model file names no subsystems; reactions are grouped by the subsystem or pathway that their identifiers have in BiGG, VMH, KEGG or MetaCyc, so a group may be only a fragment of its pathway.

- 14 H+ + 10 NADPH + Isobutyryl-CoA + 5 Malonyl-CoA => 4 H2O + 10 NADP+ + 5 CO2 + 6 CoA + Fatty acid (Iso-C14:0) in the cytosol. b-ketoacyl synthetase (Iso-C14:0) (EC 2.3.1.41), encoded by FabH and USA300HOU_0942.
- 16 H+ + 11 NADPH + 2-Methylbutanoyl-CoA + 6 Malonyl-CoA => 5 H2O + 11 NADP+ + 6 CO2 + 7 CoA + Fatty acid (Anteiso-C17:1) in the cytosol. b-ketoacyl synthetase (Anteiso-C17:1) (EC 2.3.1.41), encoded by FabH and USA300HOU_0942.
- 17 H+ + 12 NADPH + Isovaleryl-CoA + 6 Malonyl-CoA => 5 H2O + 12 NADP+ + 6 CO2 + 7 CoA + Fatty acid (Iso-C17:0) in the cytosol. b-ketoacyl synthetase (Iso-C17:0) (EC 2.3.1.41), encoded by FabH and USA300HOU_0942.
- 17 H+ + 12 NADPH + 2-Methylbutanoyl-CoA + 6 Malonyl-CoA => 5 H2O + 12 NADP+ + 6 CO2 + 7 CoA + Fatty acid (Anteiso-C17:0) in the cytosol. b-ketoacyl synthetase (Anteiso-C17:0) (EC 2.3.1.41), encoded by FabH and USA300HOU_0942.
- 23 H+ + 16 NADPH + Acetyl-CoA + 8 Malonyl-CoA => 7 H2O + 16 NADP+ + 8 CO2 + 9 CoA + octadecanoate (n-C18:0) in the cytosol. b-ketoacyl synthetase (octadecanoate) (EC 2.3.1.41), encoded by FabH and USA300HOU_0942.
- 22 H+ + 15 NADPH + Acetyl-CoA + 8 Malonyl-CoA => 7 H2O + 15 NADP+ + 8 CO2 + 9 CoA + octadecenoate (n-C18:1) in the cytosol. b-ketoacyl synthetase (n-C18:1), encoded by FabH and USA300HOU_0942.
- 14 H+ + 10 NADPH + Isovaleryl-CoA + 5 Malonyl-CoA => 4 H2O + 10 NADP+ + 5 CO2 + 6 CoA + Fatty acid (Iso-C15:0) in the cytosol. b-ketoacyl synthetase (Iso-C15:0) (EC 2.3.1.41), encoded by FabH and USA300HOU_0942.
- 14 H+ + 10 NADPH + 2-Methylbutanoyl-CoA + 5 Malonyl-CoA => 4 H2O + 10 NADP+ + 5 CO2 + 6 CoA + Fatty acid (Anteiso-C15:0) in the cytosol. b-ketoacyl synthetase (Anteiso-C15:0) (EC 2.3.1.41), encoded by FabH and USA300HOU_0942.
- 16 H+ + 11 NADPH + Isobutyryl-CoA + 6 Malonyl-CoA => 5 H2O + 11 NADP+ + 6 CO2 + 7 CoA + Fatty acid (Iso-C16:1) in the cytosol. b-ketoacyl synthetase (Iso-C16:1) (EC 2.3.1.41), encoded by FabH and USA300HOU_0942.
- 17 H+ + 12 NADPH + Isobutyryl-CoA + 6 Malonyl-CoA => 5 H2O + 12 NADP+ + 6 CO2 + 7 CoA + Fatty acid (iso-C16:0) in the cytosol. b-ketoacyl synthetase (Iso-C16:0) (EC 2.3.1.41), encoded by FabH and USA300HOU_0942.
- 19 H+ + 13 NADPH + Acetyl-CoA + 7 Malonyl-CoA => 6 H2O + 13 NADP+ + 7 CO2 + 8 CoA + Hexadecenoate (n-C16:1) in the cytosol. b-ketoacyl synthetase (n-C16:1), encoded by FabH and USA300HOU_0942.
- 20 H+ + 14 NADPH + Acetyl-CoA + 7 Malonyl-CoA => 6 H2O + 14 NADP+ + 7 CO2 + 8 CoA + Hexadecanoate (n-C16:0) in the cytosol. b-ketoacyl synthetase (palmitate, n-C16:0) (EC 2.3.1.41, 2.3.1.85), encoded by FabH and USA300HOU_0942.
- 16 H+ + 11 NADPH + Isovaleryl-CoA + 6 Malonyl-CoA => 5 H2O + 11 NADP+ + 6 CO2 + 7 CoA + Fatty acid (Iso-C17:1) in the cytosol. b-ketoacyl synthetase (Iso-C17:1) (EC 2.3.1.41), encoded by FabH and USA300HOU_0942.

Genes: FabH, USA300HOU_0942

Subsystem: Fatty Acid Synthesis